Zeatin biosynthesis in Enterococcus faecalis TX0470
Subsystem of AGORA2 Enterococcus faecalis TX0470, a genome-scale metabolic model of Enterococcus faecalis TX0470, version 2.01. It holds 3 reactions and 3 genes.

- ATP + Dimethylallyl diphosphate + H+ <-> Isopentenyladenosine-5-triphosphate + Diphosphate in the cytosol. 2-Isopentenyl-diphosphate:ATP delta2-isopentenyltransferase, encoded by WP_002385125.1 or HMPREF9510_RS05970.
- O-Acetyl-L-serine + trans-Zeatin <-> Acetate + H+ + Lupinate in the cytosol. O-Acetyl-L-serine acetate-lyase (adding N6-substituted adenine), encoded by WP_002363948.1.
- ADP + Dimethylallyl diphosphate + H+ <-> Isopnetenyladenosine-5-diphosphate + Diphosphate in the cytosol. 2-Isopentenyl-diphosphate:ADP delta2-isopentenyltransferase, encoded by WP_002385125.1 or HMPREF9510_RS05970.